One subsystem of AGORA2 Campylobacter jejuni subsp jejuni 84 25, a genome-scale metabolic model of Campylobacter jejuni subsp jejuni 84 25, version 2.01: 4 reactions and 2 genes.

1. Coniferyl aldehyde:NADP oxidoreductase
   Coniferaldehyde + H2O + NADP+ ⇌ Ferulate + 2 H+ + NADPH  (cytosol)
   Genes: CJJ8425_RS03465 or WP_002854989.1

2. Coniferyl aldehyde:NAD oxidoreductase
   Coniferaldehyde + H2O + NAD+ ⇌ Ferulate + 2 H+ + NADH  (cytosol)
   Genes: WP_002854989.1 or CJJ8425_RS03465

3. sinapoyl aldehyde:NADP oxidoreductase
   H2O + NADP+ + Sinapaldehyde ⇌ 2 H+ + NADPH + Sinapate  (cytosol)
   Genes: CJJ8425_RS03465 or WP_002854989.1

4. sinapoyl aldehyde:NAD oxidoreductase
   H2O + NAD+ + Sinapaldehyde ⇌ 2 H+ + NADH + Sinapate  (cytosol)
   Genes: WP_002854989.1 or CJJ8425_RS03465

Subsystem: Phenylpropanoid biosynthesis